Cardiolipin Biosynthesis CL(8:0/14:0/21:0/i-24:0) (SMP0309028)

Organism: Mus musculus
Category: Metabolite Pathway / Metabolic

Summary:
Cardiolipin (CL) is an important component of the inner mitochondrial membrane where it constitutes about 20% of the total lipid composition. It is essential for the optimal function of numerous enzymes that are involved in mitochondrial energy metabolism (Wikipedia). Cardiolipin biosynthesis occurs mainly in the mitochondria, but there also exists an alternative synthesis route for CDP-diacylglycerol that takes place in the endoplasmic reticulum. This second route may supplement this pathway. All membrane-localized enzymes are coloured dark green in the image. First, dihydroxyacetone phosphate (or glycerone phosphate) from glycolysis is used by the cytosolic enzyme glycerol-3-phosphate dehydrogenase [NAD(+)] to synthesize sn-glycerol 3-phosphate. Second, the mitochondrial outer membrane enzyme glycerol-3-phosphate acyltransferase esterifies an acyl-group to the sn-1 position of sn-glycerol 3-phosphate to form 1-acyl-sn-glycerol 3-phosphate (lysophosphatidic acid or LPA). Third, the enzyme 1-acyl-sn-glycerol-3-phosphate acyltransferase converts LPA into phosphatidic acid (PA or 1,2-diacyl-sn-glycerol 3-phosphate) by esterifying an acyl-group to the sn-2 position of the glycerol backbone. PA is then transferred to the inner mitochondrial membrane to continue cardiolipin synthesis. Fourth, magnesium-dependent phosphatidate cytidylyltransferase catalyzes the conversion of PA into CDP-diacylglycerol. Fifth, CDP-diacylglycerol--glycerol-3-phosphate 3-phosphatidyltransferase synthesizes phosphatidylglycerophosphate (PGP). Sixth, phosphatidylglycerophosphatase and protein-tyrosine phosphatase dephosphorylates PGP to form phosphatidylglycerol (PG). Last, cardiolipin synthase catalyzes the synthesis of cardiolipin by transferring a phosphatidyl group from a second CDP-diacylglycerol to PG. It requires a divalent metal cation cofactor.

References:
PMID 3027100, PMID 3755721, PMID 3015943, PMID 1721057, PMID 16682971, PMID 16141072